Roseibacterium-elongatum (paromita98/RECONSTRUCTION-OF-GENOME-SCALE-METABOLIC-MODEL): sucrose degradation I (sucrose phosphotransferase)
Organism: Roseicyclus elongatus
3 reactions and 1 gene.

- ATP + D-Fructose => H+ + ADP + D-fructose-6-phosphate in the cytosol. ATP:D-fructose 6-phosphotransferase (EC 2.7.1.4), encoded by NZ_CP004372_1_3202741_3203577.
- ATP + D-Fructose => H+ + ADP + 6-O-phosphonato-beta-D-fructofuranose in the cytosol. ATP:D-fructose 6-phosphotransferase (EC 2.7.1.4), encoded by NZ_CP004372_1_3202741_3203577.
- ATP + FRUCTOSE => H+ + ADP + 6-O-phosphonato-beta-D-fructofuranose in the cytosol. ATP:D-fructose 6-phosphotransferase (EC 2.7.1.4), encoded by NZ_CP004372_1_3202741_3203577.